Pathway: Thiamine metabolism - Achromobacter xylosoxidans NCTC10807
KEGG pathway axx00730
Organism: Achromobacter xylosoxidans NCTC10807 (Prokaryotes > Bacteria > Betaproteobacteria > Achromobacter)
Genes are placed on KEGG's reference pathway by orthology. The organism may not use every step.
Class: Metabolism > Metabolism of cofactors and vitamins

[Thiamine salvage pathway, HMP/HET => TMP (module M00899, complete in this genome)]
Step 1: 5-(2-Hydroxyethyl)-4-methylthiazole => 4-Methyl-5-(2-phosphooxyethyl)thiazole. ATP + 5-(2-Hydroxyethyl)-4-methylthiazole <=> ADP + 4-Methyl-5-(2-phosphooxyethyl)thiazole (R04448, EC 2.7.1.50). Catalysed by hydroxyethylthiazole kinase: thiM (ERS451415_03699).
Step 2: New starting compound: 4-Amino-5-hydroxymethyl-2-methylpyrimidine => 4-Amino-2-methyl-5-(phosphooxymethyl)pyrimidine. ATP + 4-Amino-5-hydroxymethyl-2-methylpyrimidine <=> ADP + 4-Amino-2-methyl-5-(phosphooxymethyl)pyrimidine (R03471, EC 2.7.1.49). Catalysed by hydroxymethylpyrimidine/phosphomethylpyrimidine kinase: thiD_1 (ERS451415_00505), thiD_2 (ERS451415_00605).
Step 3: 4-Amino-2-methyl-5-(phosphooxymethyl)pyrimidine => 4-Amino-5-hydroxymethyl-2-methylpyrimidine diphosphate. ATP + 4-Amino-2-methyl-5-(phosphooxymethyl)pyrimidine <=> ADP + 4-Amino-5-hydroxymethyl-2-methylpyrimidine diphosphate (R04509, EC 2.7.4.7). Catalysed by hydroxymethylpyrimidine/phosphomethylpyrimidine kinase: thiD_1, thiD_2.
Step 4: 4-Amino-5-hydroxymethyl-2-methylpyrimidine diphosphate + 4-Methyl-5-(2-phosphooxyethyl)thiazole => Thiamin monophosphate. 4-Amino-5-hydroxymethyl-2-methylpyrimidine diphosphate + 4-Methyl-5-(2-phosphooxyethyl)thiazole <=> Diphosphate + Thiamin monophosphate (R03223, EC 2.5.1.3). Catalysed by thiamine-phosphate pyrophosphorylase: thiE (ERS451415_00604).

[Thiamine biosynthesis, prokaryotes, AIR (+ DXP/tyrosine) => TMP/TPP (module M00127, partly present)]
Step 1: Sulfur-carrier protein => Adenylyl-[sulfur-carrier protein]. Reaction R07459. No gene is listed for this step.
Step 2: Adenylyl-[sulfur-carrier protein] => Thiocarboxy-[sulfur-carrier protein]. Reaction R07461. No gene is listed for this step.
Step 3: New starting compound: L-Tyrosine => Iminoglycine. Reaction R10246. No gene is listed for this step.
Step 4: 1-Deoxy-D-xylulose 5-phosphate + Iminoglycine + Thiocarboxy-[sulfur-carrier protein] => 2-[(2R,5Z)-2-Carboxy-4-methylthiazol-5(2H)-ylidene]ethyl phosphate. 1-Deoxy-D-xylulose 5-phosphate + Iminoglycine + Thiocarboxy-[sulfur-carrier protein] <=> 2-[(2R,5Z)-2-Carboxy-4-methylthiazol-5(2H)-ylidene]ethyl phosphate + Sulfur-carrier protein + 2 H2O (R10247, EC 2.8.1.10). Catalysed by thiazole synthase: thiG (ERS451415_00506).
Step 5: 2-[(2R,5Z)-2-Carboxy-4-methylthiazol-5(2H)-ylidene]ethyl phosphate => 2-(2-Carboxy-4-methylthiazol-5-yl)ethyl phosphate. Reaction R09977. No gene is listed for this step.
Step 6: New starting compound: Aminoimidazole ribotide => 4-Amino-2-methyl-5-(phosphooxymethyl)pyrimidine. Aminoimidazole ribotide + S-Adenosyl-L-methionine <=> 4-Amino-2-methyl-5-(phosphooxymethyl)pyrimidine + 5'-Deoxyadenosine + L-Methionine + Formate + CO (R03472, EC 4.1.99.17). Catalysed by phosphomethylpyrimidine synthase: thiC (ERS451415_05833).
Step 7: 4-Amino-2-methyl-5-(phosphooxymethyl)pyrimidine => 4-Amino-5-hydroxymethyl-2-methylpyrimidine diphosphate. Reaction R04509 (thiD_1, thiD_2), as in step 3 of module M00899.
Step 8: 4-Amino-5-hydroxymethyl-2-methylpyrimidine diphosphate + 2-(2-Carboxy-4-methylthiazol-5-yl)ethyl phosphate => Thiamin monophosphate. 4-Amino-5-hydroxymethyl-2-methylpyrimidine diphosphate + 2-(2-Carboxy-4-methylthiazol-5-yl)ethyl phosphate <=> Thiamin monophosphate + Diphosphate + CO2 (R10712, EC 2.5.1.3). Catalysed by thiamine-phosphate pyrophosphorylase: thiE.
Step 9: Thiamin monophosphate => Thiamin diphosphate. ATP + Thiamin monophosphate <=> ADP + Thiamin diphosphate (R00617, EC 2.7.4.16). Catalysed by thiamine-monophosphate kinase: thiL (ERS451415_05324).

[Further reactions]
- Thiamin monophosphate => Thiamine. Thiamin monophosphate + H2O <=> Thiamine + Orthophosphate (R02135, EC 3.1.3.100). Catalysed by ribosome biogenesis GTPase / thiamine phosphate phosphatase: rsgA (ERS451415_01643).
- Thiamin diphosphate => Thiamin monophosphate. Thiamin diphosphate + H2O <=> Thiamin monophosphate + Orthophosphate (R00615, EC 3.6.1.-). Catalysed by ribosome biogenesis GTPase / thiamine phosphate phosphatase: rsgA.
- Thiamin diphosphate => Thiamin triphosphate. Thiamin diphosphate + ADP <=> Thiamin triphosphate + AMP (R11319, EC 2.7.4.3). Catalysed by adenylate kinase: adk (ERS451415_03934).
- Thiamine => 4-Amino-5-hydroxymethyl-2-methylpyrimidine + 5-(2-Hydroxyethyl)-4-methylthiazole. Thiamine + H2O <=> 4-Amino-5-hydroxymethyl-2-methylpyrimidine + 5-(2-Hydroxyethyl)-4-methylthiazole + H+ (R02133, EC 3.5.99.2). Catalysed by thiaminase (transcriptional activator TenA): tenA (ERS451415_05958).
- 4-Amino-5-aminomethyl-2-methylpyrimidine => 4-Amino-5-hydroxymethyl-2-methylpyrimidine. 4-Amino-5-aminomethyl-2-methylpyrimidine + H2O <=> 4-Amino-5-hydroxymethyl-2-methylpyrimidine + Ammonia (R09993, EC 3.5.99.2). Catalysed by thiaminase (transcriptional activator TenA): tenA.
- D-Glyceraldehyde 3-phosphate + Pyruvate => 1-Deoxy-D-xylulose 5-phosphate. Pyruvate + D-Glyceraldehyde 3-phosphate <=> 1-Deoxy-D-xylulose 5-phosphate + CO2 (R05636, EC 2.2.1.7). Catalysed by 1-deoxy-D-xylulose-5-phosphate synthase: dxs_1 (ERS451415_01711).
- [Enzyme]-cysteine + L-Cysteine => [Enzyme]-S-sulfanylcysteine. [Enzyme]-cysteine + L-Cysteine <=> [Enzyme]-S-sulfanylcysteine + L-Alanine (R07460, EC 2.8.1.7). Catalysed by cysteine desulfurase: iscS_2 (ERS451415_04762), iscS_1 (ERS451415_03739).

[Modules complete in this genome]
- Thiamine salvage pathway, HMP/HET => TMP (M00899)
